One subsystem of KBase model GCF_000237995.1, a genome-scale metabolic model of Pediococcus claussenii ATCC BAA-344: 13 reactions and 2 genes.
The model file names no subsystems; reactions are grouped by the subsystem or pathway that their identifiers have in BiGG, VMH, KEGG or MetaCyc, so a group may be only a fragment of its pathway.

1. L-Tyrosine:2-oxoglutarate aminotransferase, EC 2.6.1.1, 2.6.1.5, 2.6.1.57
   2-Oxoglutarate + L-Tyrosine ⇌ L-Glutamate + p-hydroxyphenylpyruvate  (cytosol)
   Genes: PECL_RS00695 and PECL_RS00355

2. rxn03397_c0, EC 2.1.1.201
   S-Adenosyl-L-methionine + 2-Octaprenyl-6-methoxy-1,4-benzoquinone → S-Adenosyl-homocysteine + H+ + 2-Octaprenyl-3-methyl-6-methoxy-1,4-benzoquinone  (cytosol)

3. 2-Octaprenyl-3-methyl-6-methoxy-1,4-benzoquinone ,NADPH2:oxygen oxidoreductase, EC 1.14.13.-
   NADPH + O2 + H+ + 2-Octaprenyl-3-methyl-6-methoxy-1,4-benzoquinone → H2O + NADP + 2-Octaprenyl-3-methyl-5-hydroxy-6-methoxy-1,4-benzoquinone  (cytosol)

4. 3-demethylubiquinone-9 3-o-methyltransferase, EC 2.1.1.64
   S-Adenosyl-L-methionine + 2-Octaprenyl-3-methyl-5-hydroxy-6-methoxy-1,4-benzoquinone → S-Adenosyl-homocysteine + H+ + Ubiquinone-8  (cytosol)

5. all-trans-octaprenyl-diphosphate:4-hydroxybenzoate 3-octaprenyltransferase, EC 2.5.1.-, 2.5.1.39
   4-Hydroxybenzoate + Farnesylfarnesylgeraniol → PPi + H+ + 3-Octaprenyl-4-hydroxybenzoate  (cytosol)

6. 3-octaprenyl-4-hydroxybenzoate carboxy-lyase, EC 4.1.1.-
   H+ + 3-Octaprenyl-4-hydroxybenzoate → CO2 + 2-Octaprenylphenol  (cytosol)

7. Chorismate hydroxymutase, EC 5.4.4.2, 5.4.99.6
   Chorismate → Isochorismate  (cytosol)

8. S-adenosyl-L-methionine:3-(all-trans-octaprenyl)benzene-1,2-diol 2-O-methyltransferase, EC 2.1.1.222
   S-Adenosyl-L-methionine + 2-Octaprenyl-6-hydroxyphenol → S-Adenosyl-homocysteine + H+ + 2-Octaprenyl-6-methoxyphenol  (cytosol)

9. (1R,6R)-6-hydroxy-2-succinylcyclohexa-2,4-diene-1-carboxylate hydrolyase (2-succinylbenzoate-forming), EC 4.2.1.113
   SHCHC → H2O + Succinylbenzoate  (cytosol)

10. O-Succinylbenzoate:CoA ligase (AMP-forming), EC 6.2.1.26
   ATP + CoA + Succinylbenzoate → PPi + AMP + H+ + Succinylbenzoyl-CoA  (cytosol)

11. O-Succinylbenzoyl-CoA 1,4-dihydroxy-2-naphthoate-lyase, EC 4.1.3.36
   Succinylbenzoyl-CoA → CoA + 1-4-Dihydroxy-2-naphthoate  (cytosol)

12. 4-Hydroxyphenylpyruvate:oxygen oxidoreductase (hydroxylating,decarboxylating), EC 1.13.11.27
   CO2 + Homogentisate → O2 + p-hydroxyphenylpyruvate  (cytosol)

13. trans-cinnamate,NADPH:oxygen oxidoreductase (4-hydroxylating), EC 1.14.13.11
   H2O + NADP + 4-Coumarate → NADPH + O2 + H+ + (E)-Cinnamate  (cytosol)

Subsystem: Ubiquinone and other terpenoid-quinone biosynthesis